GCF_964242285.1 (pascalaldo/bigg_models_data): Oxidoreduction of electron transfer metabolites
Organism: an organism or community that the file does not name
3 reactions and 4 genes.
The model file names no subsystems; reactions are grouped by the subsystem or pathway that their identifiers have in BiGG, VMH, KEGG or MetaCyc, so a group may be only a fragment of its pathway.

- Carbon monoxide + Oxidized ferredoxin + H2O -> CO2 + Reduced ferredoxin + 2 H+ in the cytosol. CO2FO, encoded by CLOINNGCF_964242285_12105.
- Oxidized ferredoxin + Hydrogen -> Reduced ferredoxin + 2 H+ in the cytosol. FNRR3, encoded by CLOINNGCF_964242285_14630 or CLOINNGCF_964242285_18275.
- 4.5 H+ [cytosol] + Nicotinamide adenine dinucleotide - reduced [cytosol] + Ubiquinone-8 [cytosol] -> 3.5 H+ [extracellular space] + Nicotinamide adenine dinucleotide [cytosol] + Ubiquinol-8 [cytosol]. NADH dehydrogenase (ubiquinone-8 & 3.5 protons) (EC 1.6.5.3), encoded by CLOINNGCF_964242285_05060. MetaNetX MNXR101873.